Tetracycline biosynthesis in Serratia marcescens WW4
Subsystem of Path2Models BMID000000142269, a genome-scale metabolic model of Serratia marcescens WW4. It holds 1 reaction and 4 genes.
The model assigns no subsystems; reactions are grouped by the KEGG pathway of their KEGG reaction, so a group may be only a fragment of its pathway. Arrows are two-way because the pipeline did not curate directions.

- H(+) + malonyl-CoA(5-) + ADP + phosphate <-> acetyl-CoA(4-) + ATP + bicarbonate in the intracellular. Acetyl-CoA:carbon-dioxide ligase (ADP-forming) (EC 6.4.1.2), encoded by SMWW4_v1c34470 or SMWW4_v1c38930 or SMWW4_v1c43790 or SMWW4_v1c43800. KEGG R00742.